One subsystem of 1167 (emmaatlls/git_repository_emma), a genome-scale metabolic model of an organism or community that the file does not name: 4 reactions and 4 genes.
The model file names no subsystems; reactions are grouped by the subsystem or pathway that their identifiers have in BiGG, VMH, KEGG or MetaCyc, so a group may be only a fragment of its pathway.

1. Anthranilate synthase 2, EC 4.1.3.27
   Chorismate + Ammonium => Anthranilate + H2O + H+ + Pyruvate  (cytosol)
   Genes: BDLOJB_01195 and BDLOJB_01197

2. Prephenate transaminase
   L-Glutamate + H+ + Prephenate <=> L-Arogenate + 2-Oxoglutarate  (cytosol)

3. L-Arogenate hydro-lyase, EC 4.2.1.51, 4.2.1.91
   L-Arogenate => CO2 + H2O + L-Phenylalanine  (cytosol)
   Genes: BDLOJB_02025

4. C4HP
   3-(4-Hydroxyphenyl)pyruvate + H+ <=> 4-Hydroxyphenylacetaldehyde + CO2  (cytosol)
   Genes: BDLOJB_01750

Genes: BDLOJB_01195, BDLOJB_01197, BDLOJB_02025, BDLOJB_01750

Subsystem: Phenylalanine, tyrosine and tryptophan biosynthesis